Cardiolipin Biosynthesis CL(20:5(5Z,8Z,11Z,14Z,17Z)/20:3(11Z,14Z,17Z)/22:5(7Z,10Z,13Z,16Z,19Z)/18:1(9Z)) (SMP0334161)

Organism: Mus musculus
Category: Metabolite Pathway / Metabolic

Description
Cardiolipin (CL) is an important component of the inner mitochondrial membrane where it constitutes about 20% of the total lipid composition. It is essential for the optimal function of numerous enzymes that are involved in mitochondrial energy metabolism (Wikipedia). Cardiolipin biosynthesis occurs mainly in the mitochondria, but there also exists an alternative synthesis route for CDP-diacylglycerol that takes place in the endoplasmic reticulum. This second route may supplement this pathway. All membrane-localized enzymes are coloured dark green in the image. First, dihydroxyacetone phosphate (or glycerone phosphate) from glycolysis is used by the cytosolic enzyme glycerol-3-phosphate dehydrogenase [NAD(+)] to synthesize sn-glycerol 3-phosphate. Second, the mitochondrial outer membrane enzyme glycerol-3-phosphate acyltransferase esterifies an acyl-group to the sn-1 position of sn-glycerol 3-phosphate to form 1-acyl-sn-glycerol 3-phosphate (lysophosphatidic acid or LPA). Third, the enzyme 1-acyl-sn-glycerol-3-phosphate acyltransferase converts LPA into phosphatidic acid (PA or 1,2-diacyl-sn-glycerol 3-phosphate) by esterifying an acyl-group to the sn-2 position of the glycerol backbone. PA is then transferred to the inner mitochondrial membrane to continue cardiolipin synthesis. Fourth, magnesium-dependent phosphatidate cytidylyltransferase catalyzes the conversion of PA into CDP-diacylglycerol. Fifth, CDP-diacylglycerol--glycerol-3-phosphate 3-phosphatidyltransferase synthesizes phosphatidylglycerophosphate (PGP). Sixth, phosphatidylglycerophosphatase and protein-tyrosine phosphatase dephosphorylates PGP to form phosphatidylglycerol (PG). Last, cardiolipin synthase catalyzes the synthesis of cardiolipin by transferring a phosphatidyl group from a second CDP-diacylglycerol to PG. It requires a divalent metal cation cofactor.

References
PMID 3027100, PMID 3755721, PMID 3015943, PMID 1721057, PMID 16682971, PMID 16141072